De Novo Triacylglycerol Biosynthesis TG(21:0/i-14:0/i-17:0) (SMP0035743, PW036645)

Organism: Homo sapiens
Category: Metabolic

Reactions and transport
1. NADH + Dihydroxyacetone phosphate + Hydrogen Ion => NAD + Glycerol 3-phosphate; enzyme: Glycerol-3-phosphate dehydrogenase [NAD(+)], cytoplasmic (GPD1)
2. Heneicosanoyl-CoA + Glycerol 3-phosphate => Coenzyme A + LPA(21:0/0:0); enzyme: Glycerol-3-phosphate acyltransferase 1, mitochondrial (GPAM)
3. LPA(21:0/0:0) + Isotetradecanoyl-CoA => Coenzyme A + PA(21:0/i-14:0); enzyme: 1-acyl-sn-glycerol-3-phosphate acyltransferase alpha (AGPAT1)
4. Water + PA(21:0/i-14:0) => DG(21:0/i-14:0/0:0) + Phosphate; enzyme: Phosphatidate phosphatase LPIN1 (LPIN1)
5. Isoheptadecanoyl-CoA + DG(21:0/i-14:0/0:0) => Coenzyme A + TG(21:0/i-14:0/i-17:0); enzyme: Diacylglycerol O-acyltransferase 1 (DGAT1)

Linked pathways
Glycolysis via Dihydroxyacetone phosphate

Proteins
Glycerol-3-phosphate acyltransferase 1, mitochondrial (GPAM, Q9HCL2); Glycerol-3-phosphate dehydrogenase [NAD(+)], cytoplasmic (GPD1, P21695); 1-acyl-sn-glycerol-3-phosphate acyltransferase alpha (AGPAT1, Q99943); Diacylglycerol O-acyltransferase 1 (DGAT1, O75907); Phosphatidate phosphatase LPIN1 (LPIN1, Q14693)

Metabolites
Coenzyme A; DG(21:0/i-14:0/0:0); Dihydroxyacetone phosphate; Glycerol 3-phosphate; Heneicosanoyl-CoA; Hydrogen Ion; Isoheptadecanoyl-CoA; Isotetradecanoyl-CoA; LPA(21:0/0:0); NAD; NADH; PA(21:0/i-14:0); Phosphate; TG(21:0/i-14:0/i-17:0); Water

Description
A triglyceride (TG, triacylglycerol, TAG, or triacylglyceride) is an ester derived from glycerol and three fatty acids. Triglycerides are the main constituents of body fat in humans and other animals, as well as vegetable fat. They are also present in the blood to enable the bidirectional transference of adipose fat and blood glucose from the liver, and are a major component of human skin oils. (Wikipedia) De novo biosynthesis of triglycerides is also known as the phosphatidic acid pathway, and it is mainly associated with the liver and adipose tissue. All membrane-localized enzymes are coloured dark green in the image. First, dihydroxyacetone phosphate (or glycerone phosphate) from glycolysis is used by the cytosolic enzyme glycerol-3-phosphate dehydrogenase [NAD(+)] to synthesize sn-glycerol 3-phosphate. Second, the mitochondrial outer membrane enzyme glycerol-3-phosphate acyltransferase esterifies an acyl-group to the sn-1 position of sn-glycerol 3-phosphate to form 1-acyl-sn-glycerol 3-phosphate (lysophosphatidic acid or LPA). The next three steps are localized to the endoplasmic reticulum membrane. The enzyme 1-acyl-sn-glycerol-3-phosphate acyltransferase converts LPA into phosphatidic acid (1,2-diacyl-sn-glycerol 3-phosphate) by esterifying an acyl-group to the sn-2 position of the glycerol backbone. Next, magnesium-dependent phosphatidate phosphatase catalyzes the conversion of phosphatidic acid into diacylglycerol. Last, the enzyme diacylglycerol O-acyltransferase synthesizes triacylglycerol from diacylglycerol and a fatty acyl-CoA.

References
PMID 18238778, PMID 21873652, PMID 16214399, PMID 8944226, PMID 24549054, PMID 7772607, PMID 14702039, PMID 17974005